AGORA2 Enterococcus faecalis D1: Propanoate metabolism
Organism: Enterococcus faecalis D1
4 reactions and 4 genes.

reaction | equation | compartment | EC | gene rule | PMID
Acetoacetyl Coenzyme A:Acetate Coa-Transferase | Acetoacetate + ATP + CoA → Acetoacetyl-CoA + AMP + Diphosphate | cytosol | 6.2.1.16 | unknown gene and WU9_RS05335 | -
2-Oxobutanoate formate lyase | 2-Oxobutanoate + CoA → Formate + Propanoyl-CoA | cytosol | 2.3.1.54 | WU9_RS10805 | -
Phosphate acetyltransferase | phosphate + Propanoyl-CoA → CoA + Propanoyl phosphate | cytosol | 2.3.1.8 | WU9_RS07430 | -
Propionate kinase | ADP + Propanoyl phosphate ⇌ ATP + Propionate | cytosol | 2.7.2.1 | WU9_RS12330 | -